1262898.0 (lanl/friendlyNets): genome-scale metabolic model of Faecalibacterium sp. CAG:82
File 1262898.0.xml in the GitHub repository lanl/friendlyNets.

The model has 947 reactions, 911 metabolites and 513 genes. Metabolites by compartment: cytosol 816, extracellular space 95.
The model file names no subsystems; reactions are grouped by the subsystem or pathway that their identifiers have in BiGG, VMH, KEGG or MetaCyc, so a group may be only a fragment of its pathway.

Subsystems (reactions, genes):
- Reactions with no subsystem: 201, 127
- Transport: 104, 81
- Exchange and demand reactions: 98, 0
- Pyrimidine metabolism: 54, 29
- Purine metabolism: 53, 32
- Porphyrin and chlorophyll metabolism: 31, 18
- Fatty acid biosynthesis: 24, 15
- Cysteine and methionine metabolism: 18, 14
- Glycine, serine and threonine metabolism: 18, 15
- Arginine and proline metabolism: 15, 18
- Amino sugar and nucleotide sugar metabolism: 13, 8
- Nicotinate and nicotinamide metabolism: 13, 8
- Lysine biosynthesis: 13, 7
- Alanine, aspartate and glutamate metabolism: 12, 16
- Terpenoid backbone biosynthesis: 12, 5
- Pantothenate and CoA biosynthesis: 11, 9
- Histidine metabolism: 11, 9
- Pentose phosphate pathway: 11, 12
- Phenylalanine, tyrosine and tryptophan biosynthesis: 11, 10
- Glycolysis / Gluconeogenesis: 11, 13
- Valine, leucine and isoleucine biosynthesis: 10, 8
- Pentose and glucuronate interconversions: 10, 9
- Ubiquinone and other terpenoid-quinone biosynthesis: 10, 4
- Thiamine metabolism: 8, 6
- One carbon pool by folate: 8, 5
- Peptidoglycan biosynthesis: 7, 6
- Starch and sucrose metabolism: 7, 11
- Propanoate metabolism: 7, 9
- Galactose metabolism: 7, 8
- Fatty acid elongation: 6, 1
- Streptomycin biosynthesis: 5, 6
- Glyoxylate and dicarboxylate metabolism: 5, 7
- Valine, leucine and isoleucine degradation: 5, 3
- Glycerophospholipid metabolism: 5, 3
- Pyruvate metabolism: 5, 9
- Vitamin B6 metabolism: 5, 3
- biotin biosynthesis I: 5, 3
- Fructose and mannose metabolism: 4, 3
- Folate biosynthesis: 4, 4
- molybdenum cofactor biosynthesis: 4, 5
- Methane metabolism: 3, 4
- Phenylalanine metabolism: 3, 5
- Biotin metabolism: 3, 2
- Nitrogen metabolism: 3, 3
- Citrate cycle (TCA cycle): 3, 3
- Tyrosine metabolism: 3, 0
- Synthesis and degradation of ketone bodies: 3, 0
- ubiquinol-8 biosynthesis (eukaryotic): 3, 0
- glycine biosynthesis II: 3, 0
- mevalonate pathway III (archaea): 3, 0
- Lysine degradation: 2, 1
- Riboflavin metabolism: 2, 1
- Carbon fixation in photosynthetic organisms: 2, 3
- ATP biosynthesis: 2, 16
- D-Alanine metabolism: 2, 2
- Sulfur metabolism: 2, 1
- Glycerolipid metabolism: 2, 3
- long-chain fatty acid activation: 2, 3
- D-Glutamine and D-glutamate metabolism: 2, 2
- bis(guanylyl molybdenum cofactor) biosynthesis: 2, 1
- superpathway of chorismate metabolism: 2, 0
- L-histidine degradation II: 2, 0
- Benzoate degradation: 1, 1
- S-adenosyl-L-methionine cycle I: 1, 1
- (aminomethyl)phosphonate degradation: 1, 1
- 2-deoxy-D-glucose 6-phosphate degradation: 1, 1
- Fatty Acid Degradation: 1, 1
- L-lysine biosynthesis I: 1, 1
- citrate lyase activation: 1, 1
- Taurine and hypotaurine metabolism: 1, 1
- rubber biosynthesis: 1, 1
- glycerol degradation V: 1, 1
- Glutathione metabolism: 1, 2
- Butanoate metabolism: 1, 3
- ophiobolin F biosynthesis: 1, 1
- aerobic respiration I (cytochrome c): 1, 1
- Selenocompound metabolism: 1, 1
- Carbon fixation pathways in prokaryotes: 1, 1
- Aminobenzoate degradation: 1, 1
- Lipopolysaccharide biosynthesis: 1, 3
- 9-decynoate biosynthesis: 1, 3
- muropeptide degradation: 1, 1
- sedoheptulose bisphosphate bypass: 1, 2
- thiamine diphosphate biosynthesis I (E. coli): 1, 1
- guanylyl molybdenum cofactor biosynthesis: 1, 1
- methylerythritol phosphate pathway I: 1, 1
- glycogen degradation I: 1, 2
- Tryptophan metabolism: 1, 0
- L-lysine degradation VII: 1, 0
- poly(ribitol phosphate) wall teichoic acid biosynthesis I (B. subtilis): 1, 0
- enterobacterial common antigen biosynthesis: 1, 0
- trehalose biosynthesis I: 1, 0
- pyridoxal 5'-phosphate biosynthesis II: 1, 0
- mixed acid fermentation: 1, 0

Biomass reaction biomass: 0.00719528 Siroheme + 0.00719528 Mn2+ + 0.0544956 L-Tryptophan + 0.0251172 Phosphatidylglycerol dioctadecanoyl + 0.00309563 Stearoyllipoteichoic acid (n=24), linked, unsubstituted + 0.00719528 Sulfate + 0.00309563 Stearoyllipoteichoic acid (n=24), linked, glucose substituted + 0.0251172 phosphatidylethanolamine dioctadecanoyl + 0.00719528 Heme + 0.0251172 Stearoylcardiolipin (B. subtilis) + 0.00309563 Stearoyllipoteichoic acid (n=24), linked, N-acetyl-D-glucosamine + 0.00309563 tcam + 0.00719528 Ca2+ + 0.00719528 GSH + 0.00719528 Zn2+ + 0.00309563 Stearoyllipoteichoic acid (n=24), linked, D-alanine substituted + 0.00719528 Cl- + 0.0116907 dGTP + 0.00719528 S-Adenosyl-L-methionine + 0.409331 Glycine + 0.176189 L-Phenylalanine + RNA transcription + Protein biosynthesis + 0.161028 L-Proline + 0.00719528 Calomide + 0.00719528 Tetrahydrofolate + 0.00719528 FAD + 0.0151845 TTP + 0.0424026 GTP + 0.00309563 glycerol teichoic acid (n=45), linked, unsubstituted + 0.11104 L-Tyrosine + 0.186842 L-Threonine + 0.267561 L-Alanine + 0.0261242 CTP + 0.261005 L-Glutamine + 41.2914 ATP + 0.00719528 NADP + 0.056954 L-Cysteine + 0.00719528 Fe2+ + 0.00719528 BIOT + 0.193398 L-Arginine + 0.00719528 Putrescine + 0.34746 L-Leucine + 0.00719528 UDP-N-acetylglucosamine + 0.00719528 CoA + 0.00719528 ACP + 0.00719528 Spermidine + 0.148326 L-Aspartate + 0.00719528 TPP + 0.00309563 glycerol teichoic acid (n=45), linked, D-ala substituted + 0.00719528 Mg + 0.00309563 Bactoprenyl diphosphate + 0.00719528 NAD + DNA replication + 0.261005 L-Glutamate + 0.00309563 Peptidoglycan polymer (n subunits) + 0.0151845 dATP + 0.00719528 FMN + 0.00719528 K+ + 0.216753 L-Serine + 0.00719528 Menaquinone 8 + 0.307716 L-Valine + 0.148326 L-Asparagine + 41.257 H+ + 0.0819482 L-Histidine + 0.113498 L-Methionine + 0.0116907 dCTP + 0.00719528 Riboflavin + 0.270429 L-Isoleucine + 0.0282247 UTP + 0.00719528 5-Methyltetrahydrofolate + 0.00719528 fe3 + 0.323695 L-Lysine + 0.00719528 10-Formyltetrahydrofolate + 0.00309563 glycerol teichoic acid (n=45), linked, glucose substituted + 0.00719528 Ubiquinone-8 + 0.00719528 Co2+ + 0.00719528 Cu2+ + 0.00719528 Pyridoxal phosphate + 0.00719528 2-Demethylmenaquinone 8 => Biomass + 0.00719528 Cobinamide + 41.2498 Phosphate + 0.00719528 apo-ACP + 0.00719528 Dimethylbenzimidazole + 41.257 ADP + 0.0123825 Peptidoglycan polymer (n-1 subunits) + 45.354 H2O + 0.184897 PPi